Path2Models BMID000000141664: Histidine metabolism
Organism: Ruminococcus albus (strain ATCC 27210 / DSM 20455 / JCM 14654 / NCDO 2250 / 7)
11 reactions and 13 genes.
The model assigns no subsystems; reactions are grouped by the KEGG pathway of their KEGG reaction, so a group may be only a fragment of its pathway. Arrows are two-way because the pipeline did not curate directions.

1. 1-(5-phospho-D-ribosyl)-ATP:diphosphate phospho-alpha-D-ribosyl-transferase (MNXR55088_i), EC 2.4.2.17
   ATP + 5-phosphoribosyl diphosphate <=> diphosphate(3-) + 1-(5-phospho-D-ribosyl)-ATP  (intracellular)
   Genes: Rumal_2119 or Rumal_2120
   KEGG R01071

2. Phosphoribosyl-ATP pyrophosphohydrolase (MNXR4426_i), EC 3.6.1.31
   H(+) + diphosphate(3-) + 1-(5-phosphoribosyl)-5'-AMP <=> 1-(5-phospho-D-ribosyl)-ATP + H2O  (intracellular)
   Genes: Rumal_2107 or Rumal_2108
   KEGG R04035

3. 5-Amino-2-oxopentanoate:2-oxoglutarate aminotransferase (MNXR31722_i), EC 2.6.1.9
   3-(imidazol-4-yl)-2-oxopropyl phosphate(2-) + L-glutamate <=> L-histidinol phosphate(1-) + 2-oxoglutarate  (intracellular)
   Genes: Rumal_0224
   KEGG R03243

4. L-Histidinol-phosphate phosphohydrolase (MNXR2969_i), EC 3.1.3.15
   L-histidinol(1+) + phosphate <=> L-histidinol phosphate(1-) + H2O  (intracellular)
   Genes: Rumal_1656
   KEGG R03013

5. D-erythro-1-(Imidazol-4-yl)glycerol 3-phosphate hydro-lyase (MNXR3090_i), EC 4.2.1.19
   3-(imidazol-4-yl)-2-oxopropyl phosphate(2-) + H2O <=> D-erythro-1-(imidazol-4-yl)glycerol 3-phosphate(2-)  (intracellular)
   Genes: Rumal_2116
   KEGG R03457

6. R04558 (MNXR31741_i), EC 2.4.2.-, 4.1.3.-
   H(+) + D-erythro-1-(imidazol-4-yl)glycerol 3-phosphate(2-) + 5-amino-1-(5-phospho-D-ribosyl)imidazole-4-carboxamide(2-) + L-glutamate <=> 5-[(5-phospho-1-deoxy-D-ribulos-1-ylimino)methylamino]-1-(5-phospho-D-ribosyl)imidazole-4-carboxamide + L-glutamine zwitterion  (intracellular)
   Genes: Rumal_2112 or Rumal_2115
   KEGG R04558

7. N-(5'-Phospho-D-ribosylformimino)-5-amino-1- (5''-phospho-D-ribosyl)-4-imidazolecarboxamide ketol-isomerase (MNXR4439_i), EC 5.3.1.16
   1-(5-phospho-D-ribosyl)-5-[(5-phospho-D-ribosylamino)methylideneamino]imidazole-4-carboxamide(4-) <=> 5-[(5-phospho-1-deoxy-D-ribulos-1-ylimino)methylamino]-1-(5-phospho-D-ribosyl)imidazole-4-carboxamide  (intracellular)
   Genes: Rumal_3110
   KEGG R04640

8. 1-(5-phospho-D-ribosyl)-AMP 1,6-hydrolase (MNXR4424_i), EC 3.5.4.19
   1-(5-phospho-D-ribosyl)-5-[(5-phospho-D-ribosylamino)methylideneamino]imidazole-4-carboxamide(4-) <=> 1-(5-phosphoribosyl)-5'-AMP + H2O  (intracellular)
   Genes: Rumal_2108
   KEGG R04037

9. S-adenosyl-L-methionine:L-histidine N-methyltransferase (MNXR790_i), EC 2.1.1.-
   H(+) + S-adenosyl-L-homocysteine + N(pros)-methyl-L-histidine <=> L-histidine zwitterion + S-adenosyl-L-methionine  (intracellular)
   Genes: Rumal_0563 or Rumal_2234
   KEGG R01159

10. L-histidinal:NAD+ oxidoreductase (MNXR59227_i), EC 1.1.1.23
   H2O + L-histidinal + NAD(+) <=> 2 H(+) + NADH(2-) + L-histidine zwitterion  (intracellular)
   Genes: Rumal_2118
   KEGG R01163

11. L-Histidinol:NAD+ oxidoreductase (MNXR58251_i), EC 1.1.1.23
   H(+) + NADH(2-) + L-histidinal <=> L-histidinol(1+) + NAD(+)  (intracellular)
   Genes: Rumal_2118
   KEGG R03012

Genes: Rumal_2119, Rumal_2120, Rumal_2118, Rumal_1656, Rumal_0224, Rumal_2116, Rumal_3110, Rumal_2108, Rumal_2107, Rumal_2112, Rumal_2115, Rumal_0563, Rumal_2234